A KEGG organism pathway
Organism: Shigella boydii CDC 3083-94 (serotype 18) (Prokaryotes > Bacteria > Enterobacteria > Shigella) (part 2 of 9)
Genes are placed on KEGG's reference pathway by orthology. The organism may not use every step.

[Reaction sequence 5]
11) 1-(5'-Phosphoribosyl)-5-formamido-4-imidazolecarboxamide <=> IMP. IMP + H2O <=> 1-(5'-Phosphoribosyl)-5-formamido-4-imidazolecarboxamide (R01127, EC 3.5.4.10). Catalysed by phosphoribosylaminoimidazolecarboxamide formyltransferase / IMP cyclohydrolase: purH.

[Reaction sequence 6]
1) beta-D-Glucose 6-phosphate <=> D-Glucono-1,5-lactone 6-phosphate. beta-D-Glucose 6-phosphate + NADP+ <=> D-Glucono-1,5-lactone 6-phosphate + NADPH + H+ (R02736, EC 1.1.1.363, 1.1.1.49). Catalysed by glucose-6-phosphate 1-dehydrogenase: zwf (SbBS512_E2127). Alternatively: beta-D-Glucose 6-phosphate + NAD+ <=> D-Glucono-1,5-lactone 6-phosphate + NADH + H+ (R10907, EC 1.1.1.363). Catalysed by glucose-6-phosphate 1-dehydrogenase: zwf.
2) D-Glucono-1,5-lactone 6-phosphate <=> 6-Phospho-D-gluconate. D-Glucono-1,5-lactone 6-phosphate + H2O <=> 6-Phospho-D-gluconate (R02035, EC 3.1.1.31). Catalysed by 6-phosphogluconolactonase: pgl (SbBS512_E2591).
3) 6-Phospho-D-gluconate <=> D-Ribulose 5-phosphate. 6-Phospho-D-gluconate + NADP+ <=> D-Ribulose 5-phosphate + CO2 + NADPH + H+ (R01528, EC 1.1.1.44). Catalysed by 6-phosphogluconate dehydrogenase: gnd (SbBS512_E1202). Alternatively: 6-Phospho-D-gluconate + NAD+ <=> D-Ribulose 5-phosphate + CO2 + NADH + H+ (R10221, EC 1.1.1.343). Catalysed by 6-phosphogluconate dehydrogenase: gnd.
4) D-Ribulose 5-phosphate <=> D-Xylulose 5-phosphate (R01529, EC 5.1.3.1). Catalysed by ribulose-phosphate 3-epimerase: rpe (SbBS512_E3763).
5) From the product of step 3: D-Ribulose 5-phosphate <=> D-Ribose 5-phosphate. D-Ribose 5-phosphate <=> D-Ribulose 5-phosphate (R01056, EC 5.3.1.6). Catalysed by ribose 5-phosphate isomerase A: rpiA (SbBS512_E3334).
6) D-Ribose 5-phosphate + D-Xylulose 5-phosphate <=> Sedoheptulose 7-phosphate + D-Glyceraldehyde 3-phosphate. Sedoheptulose 7-phosphate + D-Glyceraldehyde 3-phosphate <=> D-Ribose 5-phosphate + D-Xylulose 5-phosphate (R01641, EC 2.2.1.1). Catalysed by transketolase: tkt (SbBS512_E2831), tktA (SbBS512_E3367).
7) Sedoheptulose 7-phosphate + D-Glyceraldehyde 3-phosphate <=> D-Erythrose 4-phosphate + D-Fructose 6-phosphate (R08575, EC 2.2.1.2). Catalysed by transaldolase: tal2 (SbBS512_E0008), tal1 (SbBS512_E2830).
8) D-Erythrose 4-phosphate + D-Xylulose 5-phosphate <=> D-Fructose 6-phosphate + D-Glyceraldehyde 3-phosphate. D-Fructose 6-phosphate + D-Glyceraldehyde 3-phosphate <=> D-Erythrose 4-phosphate + D-Xylulose 5-phosphate (R01067, EC 2.2.1.1). Catalysed by transketolase: tkt, tktA.
9) D-Fructose 6-phosphate <=> alpha-D-Glucose 6-phosphate. alpha-D-Glucose 6-phosphate <=> D-Fructose 6-phosphate (R13199, EC 5.3.1.9). Catalysed by glucose-6-phosphate isomerase: pgi (SbBS512_E4530).
10) alpha-D-Glucose 6-phosphate <=> beta-D-Glucose 6-phosphate (R02739, EC 5.1.3.15, 5.3.1.9). Catalysed by glucose-6-phosphate 1-epimerase: SbBS512_E2028; glucose-6-phosphate isomerase: pgi.

[Reaction sequence 7]
1) Pyruvate <=> (S)-2-Acetolactate. (S)-2-Acetolactate + CO2 <=> 2 Pyruvate (R00226, EC 2.2.1.6). Catalysed by acetolactate synthase I/II/III large subunit: ilvG (SbBS512_E4152), ilvB (SbBS512_E4248); acetolactate synthase I/III small subunit: ilvH (SbBS512_E0072), ilvN (SbBS512_E4249); acetolactate synthase II small subunit: ilvM (SbBS512_E4151).
2) (S)-2-Acetolactate <=> 3-Hydroxy-3-methyl-2-oxobutanoic acid (R05071, EC 1.1.1.86). Catalysed by ketol-acid reductoisomerase: ilvC (SbBS512_E4146).
3) 3-Hydroxy-3-methyl-2-oxobutanoic acid => (R)-2,3-Dihydroxy-3-methylbutanoate. (R)-2,3-Dihydroxy-3-methylbutanoate + NADP+ <=> 3-Hydroxy-3-methyl-2-oxobutanoic acid + NADPH + H+ (R04440, EC 1.1.1.86). Catalysed by ketol-acid reductoisomerase: ilvC.
  Alternative to steps 2-3: (S)-2-Acetolactate => (R)-2,3-Dihydroxy-3-methylbutanoate. (R)-2,3-Dihydroxy-3-methylbutanoate + NADP+ <=> (S)-2-Acetolactate + NADPH + H+ (R04439, EC 1.1.1.86). Catalysed by ketol-acid reductoisomerase: ilvC.
4) (R)-2,3-Dihydroxy-3-methylbutanoate <=> 3-Methyl-2-oxobutanoic acid. (R)-2,3-Dihydroxy-3-methylbutanoate <=> 3-Methyl-2-oxobutanoic acid + H2O (R04441, EC 4.2.1.9). Catalysed by dihydroxy-acid dehydratase: ilvD (SbBS512_E4149).
5) 3-Methyl-2-oxobutanoic acid <=> L-Valine. L-Valine + 2-Oxoglutarate <=> 3-Methyl-2-oxobutanoic acid + L-Glutamate (R01214, EC 2.6.1.42). Catalysed by branched-chain amino acid aminotransferase: ilvE (SbBS512_E4150).
6) New starting compound: 2-Oxobutanoate <=> (S)-2-Aceto-2-hydroxybutanoate. Pyruvate + 2-Oxobutanoate <=> (S)-2-Aceto-2-hydroxybutanoate + CO2 (R08648, EC 2.2.1.6). Catalysed by acetolactate synthase I/II/III large subunit: ilvG, ilvB; acetolactate synthase I/III small subunit: ilvH, ilvN; acetolactate synthase II small subunit: ilvM.
7) (S)-2-Aceto-2-hydroxybutanoate <=> (R)-3-Hydroxy-3-methyl-2-oxopentanoate (R05069, EC 1.1.1.86). Catalysed by ketol-acid reductoisomerase: ilvC.
8) (R)-3-Hydroxy-3-methyl-2-oxopentanoate => (R)-2,3-Dihydroxy-3-methylpentanoate. (R)-2,3-Dihydroxy-3-methylpentanoate + NADP+ <=> (R)-3-Hydroxy-3-methyl-2-oxopentanoate + NADPH + H+ (R05068, EC 1.1.1.86). Catalysed by ketol-acid reductoisomerase: ilvC.
9) (R)-2,3-Dihydroxy-3-methylpentanoate <=> (S)-3-Methyl-2-oxopentanoic acid. (R)-2,3-Dihydroxy-3-methylpentanoate <=> (S)-3-Methyl-2-oxopentanoic acid + H2O (R05070, EC 4.2.1.9). Catalysed by dihydroxy-acid dehydratase: ilvD.
10) (S)-3-Methyl-2-oxopentanoic acid <=> L-Isoleucine. L-Isoleucine + 2-Oxoglutarate <=> (S)-3-Methyl-2-oxopentanoic acid + L-Glutamate (R02199, EC 2.6.1.42). Catalysed by branched-chain amino acid aminotransferase: ilvE.

[Reaction sequence 8]
1) L-Glutamate <=> L-Glutamyl-tRNA(Glu). tRNA(Glu) + L-Glutamate + ATP <=> L-Glutamyl-tRNA(Glu) + Diphosphate + AMP (R05578, EC 6.1.1.17). Catalysed by glutamyl-tRNA synthetase: gltX (SbBS512_E2779).
2) L-Glutamyl-tRNA(Glu) <=> (S)-4-Amino-5-oxopentanoate. L-Glutamyl-tRNA(Glu) + NADPH + H+ <=> (S)-4-Amino-5-oxopentanoate + tRNA(Glu) + NADP+ (R04109, EC 1.2.1.70). Catalysed by glutamyl-tRNA reductase: hemA (SbBS512_E1374).
3) (S)-4-Amino-5-oxopentanoate <=> 5-Aminolevulinate. 5-Aminolevulinate <=> (S)-4-Amino-5-oxopentanoate (R02272, EC 5.4.3.8). Catalysed by glutamate-1-semialdehyde 2,1-aminomutase: hemL (SbBS512_E0146).
4) 5-Aminolevulinate <=> Porphobilinogen. 2 5-Aminolevulinate <=> Porphobilinogen + 2 H2O (R00036, EC 4.2.1.24). Catalysed by porphobilinogen synthase: hemB (SbBS512_E0284).
5) Porphobilinogen <=> Hydroxymethylbilane. 4 Porphobilinogen + H2O <=> Hydroxymethylbilane + 4 Ammonia (R00084, EC 2.5.1.61). Catalysed by hydroxymethylbilane synthase: hemC (SbBS512_E4264).
6) Hydroxymethylbilane <=> Uroporphyrinogen III. Hydroxymethylbilane <=> Uroporphyrinogen III + H2O (R03165, EC 4.2.1.75). Catalysed by uroporphyrinogen-III synthase: hemD (SbBS512_E4263).
7) Uroporphyrinogen III <=> Coproporphyrinogen III. Uroporphyrinogen III <=> Coproporphyrinogen III + 4 CO2 (R03197, EC 4.1.1.37). Catalysed by uroporphyrinogen decarboxylase: hemE (SbBS512_E4488).
8) Coproporphyrinogen III <=> Protoporphyrinogen IX. Coproporphyrinogen III + Oxygen <=> Protoporphyrinogen IX + 2 CO2 + 2 H2O (R03220, EC 1.3.3.3). Catalysed by coproporphyrinogen III oxidase: hemF (SbBS512_E2808). Alternatively: Coproporphyrinogen III + 2 S-Adenosyl-L-methionine <=> Protoporphyrinogen IX + 2 CO2 + 2 L-Methionine + 2 5'-Deoxyadenosine (R06895, EC 1.3.98.3). Catalysed by oxygen-independent coproporphyrinogen III oxidase: hemN (SbBS512_E4342).
9) Protoporphyrinogen IX <=> Protoporphyrin. Protoporphyrinogen IX + 3 Quinone <=> Protoporphyrin + 3 Hydroquinone (R09489, EC 1.3.5.3). Catalysed by menaquinone-dependent protoporphyrinogen oxidase: hemG (SbBS512_E4320).
10) Protoporphyrin <=> Heme. Protoporphyrin + Fe2+ <=> Heme + 2 H+ (R00310, EC 4.98.1.1). Catalysed by protoporphyrin/coproporphyrin ferrochelatase: hemH (SbBS512_E0408).

[Reaction sequence 9]
1) 5-Phospho-alpha-D-ribose 1-diphosphate <=> 1-(5-Phospho-D-ribosyl)-ATP. 1-(5-Phospho-D-ribosyl)-ATP + Diphosphate <=> ATP + 5-Phospho-alpha-D-ribose 1-diphosphate (R01071, EC 2.4.2.17). Catalysed by ATP phosphoribosyltransferase: hisG (SbBS512_E1213).
2) 1-(5-Phospho-D-ribosyl)-ATP <=> Phosphoribosyl-AMP. 1-(5-Phospho-D-ribosyl)-ATP + H2O <=> Phosphoribosyl-AMP + Diphosphate (R04035, EC 3.6.1.31). Catalysed by phosphoribosyl-AMP cyclohydrolase / phosphoribosyl-ATP pyrophosphohydrolase: hisIE (SbBS512_E1206).
3) Phosphoribosyl-AMP <=> 5-(5-Phospho-D-ribosylaminoformimino)-1-(5-phosphoribosyl)-imidazole-4-carboxamide. Phosphoribosyl-AMP + H2O <=> 5-(5-Phospho-D-ribosylaminoformimino)-1-(5-phosphoribosyl)-imidazole-4-carboxamide (R04037, EC 3.5.4.19). Catalysed by phosphoribosyl-AMP cyclohydrolase / phosphoribosyl-ATP pyrophosphohydrolase: hisIE.
4) 5-(5-Phospho-D-ribosylaminoformimino)-1-(5-phosphoribosyl)-imidazole-4-carboxamide <=> N-(5'-Phospho-D-1'-ribulosylformimino)-5-amino-1-(5''-phospho-D-ribosyl)-4-imidazolecarboxamide (R04640, EC 5.3.1.16). Catalysed by phosphoribosylformimino-5-aminoimidazole carboxamide ribotide isomerase: hisA (SbBS512_E1208).
5) N-(5'-Phospho-D-1'-ribulosylformimino)-5-amino-1-(5''-phospho-D-ribosyl)-4-imidazolecarboxamide <=> D-erythro-1-(Imidazol-4-yl)glycerol 3-phosphate. N-(5'-Phospho-D-1'-ribulosylformimino)-5-amino-1-(5''-phospho-D-ribosyl)-4-imidazolecarboxamide + L-Glutamine <=> D-erythro-1-(Imidazol-4-yl)glycerol 3-phosphate + 1-(5'-Phosphoribosyl)-5-amino-4-imidazolecarboxamide + L-Glutamate (R04558, EC 4.3.2.10). Catalysed by imidazole glycerol-phosphate synthase subunit HisF: hisF (SbBS512_E1207); imidazole glycerol-phosphate synthase subunit HisH: hisH (SbBS512_E1209).
6) D-erythro-1-(Imidazol-4-yl)glycerol 3-phosphate <=> 3-(Imidazol-4-yl)-2-oxopropyl phosphate. D-erythro-1-(Imidazol-4-yl)glycerol 3-phosphate <=> 3-(Imidazol-4-yl)-2-oxopropyl phosphate + H2O (R03457, EC 4.2.1.19). Catalysed by imidazoleglycerol-phosphate dehydratase / histidinol-phosphatase: hisB (SbBS512_E1210).
7) 3-(Imidazol-4-yl)-2-oxopropyl phosphate <=> L-Histidinol phosphate. L-Histidinol phosphate + 2-Oxoglutarate <=> 3-(Imidazol-4-yl)-2-oxopropyl phosphate + L-Glutamate (R03243, EC 2.6.1.9). Catalysed by histidinol-phosphate aminotransferase: hisC (SbBS512_E1211).
8) L-Histidinol phosphate <=> L-Histidinol. L-Histidinol phosphate + H2O <=> L-Histidinol + Orthophosphate (R03013, EC 3.1.3.15). Catalysed by imidazoleglycerol-phosphate dehydratase / histidinol-phosphatase: hisB.
9) L-Histidinol <=> L-Histidinal. L-Histidinol + NAD+ <=> L-Histidinal + NADH + H+ (R03012, EC 1.1.1.23). Catalysed by histidinol dehydrogenase: hisD (SbBS512_E1212).
10) L-Histidinal <=> L-Histidine. L-Histidinal + H2O + NAD+ <=> L-Histidine + NADH + H+ (R01163, EC 1.1.1.23). Catalysed by histidinol dehydrogenase: hisD.

[Reaction sequence 10]
1) UDP-N-acetyl-alpha-D-glucosamine <=> UDP-3-O-(3-hydroxytetradecanoyl)-N-acetylglucosamine. (3R)-3-Hydroxytetradecanoyl-[acyl-carrier protein] + UDP-N-acetyl-alpha-D-glucosamine <=> Acyl-carrier protein + UDP-3-O-(3-hydroxytetradecanoyl)-N-acetylglucosamine (R04567, EC 2.3.1.129). Catalysed by UDP-N-acetylglucosamine acyltransferase: lpxA (SbBS512_E0174).
2) UDP-3-O-(3-hydroxytetradecanoyl)-N-acetylglucosamine <=> UDP-3-O-(3-hydroxytetradecanoyl)-D-glucosamine. UDP-3-O-(3-hydroxytetradecanoyl)-N-acetylglucosamine + H2O <=> UDP-3-O-(3-hydroxytetradecanoyl)-D-glucosamine + Acetate (R04587, EC 3.5.1.108). Catalysed by UDP-3-O-[3-hydroxymyristoyl] N-acetylglucosamine deacetylase: lpxC (SbBS512_E0090).
3) UDP-3-O-(3-hydroxytetradecanoyl)-D-glucosamine <=> UDP-2,3-bis(3-hydroxytetradecanoyl)glucosamine. UDP-3-O-(3-hydroxytetradecanoyl)-D-glucosamine + (3R)-3-Hydroxytetradecanoyl-[acyl-carrier protein] <=> UDP-2,3-bis(3-hydroxytetradecanoyl)glucosamine + Acyl-carrier protein (R04550, EC 2.3.1.191). Catalysed by UDP-3-O-[3-hydroxymyristoyl] glucosamine N-acyltransferase: lpxD (SbBS512_E0172), SbBS512_E2138.
4) UDP-2,3-bis(3-hydroxytetradecanoyl)glucosamine <=> Lipid X. UDP-2,3-bis(3-hydroxytetradecanoyl)glucosamine + H2O <=> UMP + Lipid X (R04549, EC 3.6.1.54). Catalysed by UDP-2,3-diacylglucosamine hydrolase: lpxH (SbBS512_E0450).
5) UDP-2,3-bis(3-hydroxytetradecanoyl)glucosamine + Lipid X <=> Lipid A disaccharide. UDP-2,3-bis(3-hydroxytetradecanoyl)glucosamine + Lipid X <=> UDP + Lipid A disaccharide (R04606, EC 2.4.1.182). Catalysed by lipid-A-disaccharide synthase: lpxB (SbBS512_E0175).
6) Lipid A disaccharide <=> 2,3,2'3'-Tetrakis(3-hydroxytetradecanoyl)-D-glucosaminyl-1,6-beta-D-glucosamine 1,4'-bisphosphate. ATP + Lipid A disaccharide <=> ADP + 2,3,2'3'-Tetrakis(3-hydroxytetradecanoyl)-D-glucosaminyl-1,6-beta-D-glucosamine 1,4'-bisphosphate (R04657, EC 2.7.1.130). Catalysed by tetraacyldisaccharide 4'-kinase: lpxK (SbBS512_E2409).
7) 2,3,2'3'-Tetrakis(3-hydroxytetradecanoyl)-D-glucosaminyl-1,6-beta-D-glucosamine 1,4'-bisphosphate <=> 3-Deoxy-D-manno-octulosonyl-lipid IV(A). 2,3,2'3'-Tetrakis(3-hydroxytetradecanoyl)-D-glucosaminyl-1,6-beta-D-glucosamine 1,4'-bisphosphate + CMP-3-deoxy-D-manno-octulosonate <=> 3-Deoxy-D-manno-octulosonyl-lipid IV(A) + CMP (R04658, EC 2.4.99.12). Catalysed by 3-deoxy-D-manno-octulosonic-acid transferase: waaA (SbBS512_E4058).
8) 3-Deoxy-D-manno-octulosonyl-lipid IV(A) <=> KDO2-lipid IVA. 3-Deoxy-D-manno-octulosonyl-lipid IV(A) + CMP-3-deoxy-D-manno-octulosonate <=> KDO2-lipid IVA + CMP (R05074, EC 2.4.99.13). Catalysed by 3-deoxy-D-manno-octulosonic-acid transferase: waaA.
9) KDO2-lipid IVA <=> Lauroyl-KDO2-lipid IV(A). Dodecanoyl-[acyl-carrier protein] + KDO2-lipid IVA <=> Lauroyl-KDO2-lipid IV(A) + Acyl-carrier protein (R05146, EC 2.3.1.241). Catalysed by Kdo2-lipid IVA lauroyltransferase/acyltransferase: lpxL (SbBS512_E2276).
10) Lauroyl-KDO2-lipid IV(A) <=> KDO2-lipid A. Tetradecanoyl-[acp] + Lauroyl-KDO2-lipid IV(A) <=> KDO2-lipid A + Acyl-carrier protein (R05075, EC 2.3.1.243). Catalysed by lauroyl-Kdo2-lipid IVA myristoyltransferase: msbB (SbBS512_A0263), msbB (SbBS512_E0951).

[Reaction sequence 11]
1) alpha-D-Glucose <=> alpha-D-Glucose 6-phosphate. ATP + alpha-D-Glucose <=> ADP + alpha-D-Glucose 6-phosphate (R01786, EC 2.7.1.2). Catalysed by glucokinase: glk (SbBS512_E2757).
2) alpha-D-Glucose 6-phosphate <=> D-Fructose 6-phosphate. Reaction R13199 (pgi), as in step 9 of reaction sequence 6.
3) D-Fructose 6-phosphate <=> D-Fructose 1,6-bisphosphate. ATP + D-Fructose 6-phosphate <=> ADP + D-Fructose 1,6-bisphosphate (R00756, EC 2.7.1.11). Catalysed by 6-phosphofructokinase 1: pfkA (SbBS512_E4395); 6-phosphofructokinase 2: pfkB (SbBS512_E1968).
4) D-Fructose 1,6-bisphosphate <=> Glycerone phosphate + D-Glyceraldehyde 3-phosphate (R01068, EC 4.1.2.13). Catalysed by fructose-bisphosphate aldolase, class II: fbaA (SbBS512_E3350); fructose-bisphosphate aldolase, class I: fbaB (SbBS512_E1141).
5) Glycerone phosphate <=> D-Glyceraldehyde 3-phosphate. D-Glyceraldehyde 3-phosphate <=> Glycerone phosphate (R01015, EC 5.3.1.1). Catalysed by triosephosphate isomerase (TIM): tpiA (SbBS512_E4399).
6) D-Glyceraldehyde 3-phosphate <=> 3-Phospho-D-glyceroyl phosphate. D-Glyceraldehyde 3-phosphate + Orthophosphate + NAD+ <=> 3-Phospho-D-glyceroyl phosphate + NADH + H+ (R01061, EC 1.2.1.12). Catalysed by glyceraldehyde 3-phosphate dehydrogenase (phosphorylating): gap (SbBS512_E1636), gapA (SbBS512_E2026).
7) 3-Phospho-D-glyceroyl phosphate <=> 3-Phospho-D-glycerate. ATP + 3-Phospho-D-glycerate <=> ADP + 3-Phospho-D-glyceroyl phosphate (R01512, EC 2.7.2.3). Catalysed by phosphoglycerate kinase: pgk (SbBS512_E3351).
8) 3-Phospho-D-glycerate <=> 2-Phospho-D-glycerate. 2-Phospho-D-glycerate <=> 3-Phospho-D-glycerate (R01518, EC 5.4.2.11, 5.4.2.12). Catalysed by 2,3-bisphosphoglycerate-dependent phosphoglycerate mutase: gpmA (SbBS512_E0676); 2,3-bisphosphoglycerate-independent phosphoglycerate mutase: gpmI (SbBS512_E4040); 2,3-bisphosphoglycerate-dependent phosphoglycerate mutase: SbBS512_E4944.
9) 2-Phospho-D-glycerate <=> Phosphoenolpyruvate. 2-Phospho-D-glycerate <=> Phosphoenolpyruvate + H2O (R00658, EC 4.2.1.11). Catalysed by enolase 1/2/3: eno (SbBS512_E3094).
10) Phosphoenolpyruvate <=> Pyruvate. ATP + Pyruvate <=> ADP + Phosphoenolpyruvate (R00200, EC 2.7.1.40). Catalysed by pyruvate kinase: pykF (SbBS512_E1877), pykA (SbBS512_E2130).

[Reaction sequence 12]
1) L-Aspartate <=> 4-Phospho-L-aspartate. ATP + L-Aspartate <=> ADP + 4-Phospho-L-aspartate (R00480, EC 2.7.2.4). Catalysed by aspartate kinase: lysC (SbBS512_E4529); bifunctional aspartokinase / homoserine dehydrogenase 1: thrA (SbBS512_E0002); bifunctional aspartokinase / homoserine dehydrogenase 2: metL (SbBS512_E4426).
2) 4-Phospho-L-aspartate <=> L-Aspartate 4-semialdehyde. L-Aspartate 4-semialdehyde + Orthophosphate + NADP+ <=> 4-Phospho-L-aspartate + NADPH + H+ (R02291, EC 1.2.1.11). Catalysed by aspartate-semialdehyde dehydrogenase: asd (SbBS512_E3891).
3) L-Aspartate 4-semialdehyde <=> (2S,4S)-4-Hydroxy-2,3,4,5-tetrahydrodipicolinate. L-Aspartate 4-semialdehyde + Pyruvate <=> (2S,4S)-4-Hydroxy-2,3,4,5-tetrahydrodipicolinate + H2O (R10147, EC 4.3.3.7). Catalysed by 4-hydroxy-tetrahydrodipicolinate synthase: dapA (SbBS512_E2850).
4) (2S,4S)-4-Hydroxy-2,3,4,5-tetrahydrodipicolinate <=> 2,3,4,5-Tetrahydrodipicolinate. 2,3,4,5-Tetrahydrodipicolinate + NAD+ + H2O <=> (2S,4S)-4-Hydroxy-2,3,4,5-tetrahydrodipicolinate + NADH + H+ (R04198, EC 1.17.1.8). Catalysed by 4-hydroxy-tetrahydrodipicolinate reductase: dapB (SbBS512_E0035). Alternatively: 2,3,4,5-Tetrahydrodipicolinate + NADP+ + H2O <=> (2S,4S)-4-Hydroxy-2,3,4,5-tetrahydrodipicolinate + NADPH + H+ (R04199, EC 1.17.1.8). Catalysed by 4-hydroxy-tetrahydrodipicolinate reductase: dapB.
5) 2,3,4,5-Tetrahydrodipicolinate <=> N-Succinyl-2-L-amino-6-oxoheptanedioate. Succinyl-CoA + 2,3,4,5-Tetrahydrodipicolinate + H2O <=> CoA + N-Succinyl-2-L-amino-6-oxoheptanedioate (R04365, EC 2.3.1.117). Catalysed by 2,3,4,5-tetrahydropyridine-2,6-dicarboxylate N-succinyltransferase: dapD (SbBS512_E0158).
6) N-Succinyl-2-L-amino-6-oxoheptanedioate <=> N-Succinyl-LL-2,6-diaminoheptanedioate. N-Succinyl-LL-2,6-diaminoheptanedioate + 2-Oxoglutarate <=> N-Succinyl-2-L-amino-6-oxoheptanedioate + L-Glutamate (R04475, EC 2.6.1.17). Catalysed by acetylornithine/N-succinyldiaminopimelate aminotransferase: argD (SbBS512_E3735).
7) N-Succinyl-LL-2,6-diaminoheptanedioate <=> LL-2,6-Diaminoheptanedioate. N-Succinyl-LL-2,6-diaminoheptanedioate + H2O <=> Succinate + LL-2,6-Diaminoheptanedioate (R02734, EC 3.5.1.18). Catalysed by succinyl-diaminopimelate desuccinylase: dapE (SbBS512_E2843).
8) LL-2,6-Diaminoheptanedioate <=> meso-2,6-Diaminoheptanedioate (R02735, EC 5.1.1.7). Catalysed by diaminopimelate epimerase: dapF (SbBS512_E4269).
9) meso-2,6-Diaminoheptanedioate <=> L-Lysine. meso-2,6-Diaminoheptanedioate <=> L-Lysine + CO2 (R00451, EC 4.1.1.20). Catalysed by diaminopimelate decarboxylase: lysA (SbBS512_E3024).

[Reaction sequence 13 (genes listed for only part of it)]
1) L-Aspartate <=> 4-Phospho-L-aspartate. Reaction R00480 (lysC, thrA, metL), as in step 1 of reaction sequence 12.
2) 4-Phospho-L-aspartate <=> L-Aspartate 4-semialdehyde. Reaction R02291 (asd), as in step 2 of reaction sequence 12.
3) L-Aspartate 4-semialdehyde <=> L-Homoserine. L-Homoserine + NAD+ <=> L-Aspartate 4-semialdehyde + NADH + H+ (R01773, EC 1.1.1.3). Catalysed by bifunctional aspartokinase / homoserine dehydrogenase 1: thrA; bifunctional aspartokinase / homoserine dehydrogenase 2: metL. Alternatively: L-Homoserine + NADP+ <=> L-Aspartate 4-semialdehyde + NADPH + H+ (R01775, EC 1.1.1.3). Catalysed by bifunctional aspartokinase / homoserine dehydrogenase 1: thrA; bifunctional aspartokinase / homoserine dehydrogenase 2: metL.
4) L-Homoserine <=> O-Succinyl-L-homoserine. Succinyl-CoA + L-Homoserine <=> CoA + O-Succinyl-L-homoserine (R01777, EC 2.3.1.46). Catalysed by homoserine O-succinyltransferase/O-acetyltransferase: metA (SbBS512_E4507).
5) O-Succinyl-L-homoserine <=> L-Cystathionine. O-Succinyl-L-homoserine + L-Cysteine <=> L-Cystathionine + Succinate (R03260, EC 2.5.1.48). Catalysed by cystathionine gamma-synthase: metB (SbBS512_E4425).
6) From the product of step 3: L-Homoserine <=> O-Phospho-L-homoserine. ATP + L-Homoserine <=> ADP + O-Phospho-L-homoserine (R01771, EC 2.7.1.39). Catalysed by homoserine kinase: thrB (SbBS512_E0003).
7) O-Phospho-L-homoserine <=> L-Cystathionine. Reaction R13363. No gene is listed for this step.
8) L-Cystathionine <=> L-Homocysteine. L-Cystathionine + H2O <=> L-Homocysteine + Ammonia + Pyruvate (R01286, EC 4.4.1.13). Catalysed by cysteine-S-conjugate beta-lyase: metC (SbBS512_E3435); cysteine-S-conjugate beta-lyase: malY (SbBS512_E1810).
9) L-Homocysteine <=> L-Methionine. 5-Methyltetrahydrofolate + L-Homocysteine <=> Tetrahydrofolate + L-Methionine (R00946, EC 2.1.1.13). Catalysed by 5-methyltetrahydrofolate--homocysteine methyltransferase: SbBS512_E4513. Alternatively: 5-Methyltetrahydropteroyltri-L-glutamate + L-Homocysteine <=> Tetrahydropteroyltri-L-glutamate + L-Methionine (R04405, EC 2.1.1.14). Catalysed by 5-methyltetrahydropteroyltriglutamate--homocysteine methyltransferase: metE (SbBS512_E4295).

[Reaction sequence 14]
1) Malonyl-[acyl-carrier protein] <=> Malonyl-[acp] methyl ester. S-Adenosyl-L-methionine + Malonyl-[acyl-carrier protein] <=> S-Adenosyl-L-homocysteine + Malonyl-[acp] methyl ester (R09543, EC 2.1.1.197). Catalysed by malonyl-CoA O-methyltransferase: bioC (SbBS512_E2575).
2) Malonyl-[acp] methyl ester <=> 3-Ketoglutaryl-[acp] methyl ester. Malonyl-[acp] methyl ester + Malonyl-[acyl-carrier protein] <=> 3-Ketoglutaryl-[acp] methyl ester + CO2 + Acyl-carrier protein (R10115, EC 2.3.1.179, 2.3.1.41). Catalysed by 3-oxoacyl-[acyl-carrier-protein] synthase I: fabB; 3-oxoacyl-[acyl-carrier-protein] synthase II: fabF.
3) 3-Ketoglutaryl-[acp] methyl ester <=> 3-Hydroxyglutaryl-[acp] methyl ester. 3-Ketoglutaryl-[acp] methyl ester + NADPH + H+ <=> 3-Hydroxyglutaryl-[acp] methyl ester + NADP+ (R10116, EC 1.1.1.100). Catalysed by 3-oxoacyl-[acyl-carrier protein] reductase: fabG.
4) 3-Hydroxyglutaryl-[acp] methyl ester <=> Enoylglutaryl-[acp] methyl ester. 3-Hydroxyglutaryl-[acp] methyl ester <=> Enoylglutaryl-[acp] methyl ester + H2O (R10117, EC 4.2.1.59). Catalysed by 3-hydroxyacyl-[acyl-carrier-protein] dehydratase: fabZ.
5) Enoylglutaryl-[acp] methyl ester <=> Glutaryl-[acp] methyl ester. Enoylglutaryl-[acp] methyl ester + NADPH + H+ <=> Glutaryl-[acp] methyl ester + NADP+ (R10118, EC 1.3.1.10). Catalysed by enoyl-[acyl-carrier protein] reductase I: fabI.
6) Glutaryl-[acp] methyl ester <=> 3-Ketopimeloyl-[acp] methyl ester. Glutaryl-[acp] methyl ester + Malonyl-[acyl-carrier protein] <=> 3-Ketopimeloyl-[acp] methyl ester + CO2 + Acyl-carrier protein (R10119, EC 2.3.1.179, 2.3.1.41). Catalysed by 3-oxoacyl-[acyl-carrier-protein] synthase I: fabB; 3-oxoacyl-[acyl-carrier-protein] synthase II: fabF.
7) 3-Ketopimeloyl-[acp] methyl ester <=> 3-Hydroxypimeloyl-[acp] methyl ester. 3-Ketopimeloyl-[acp] methyl ester + NADPH + H+ <=> 3-Hydroxypimeloyl-[acp] methyl ester + NADP+ (R10120, EC 1.1.1.100). Catalysed by 3-oxoacyl-[acyl-carrier protein] reductase: fabG.
8) 3-Hydroxypimeloyl-[acp] methyl ester <=> Enoylpimeloyl-[acp] methyl ester. 3-Hydroxypimeloyl-[acp] methyl ester <=> Enoylpimeloyl-[acp] methyl ester + H2O (R10121, EC 4.2.1.59). Catalysed by 3-hydroxyacyl-[acyl-carrier-protein] dehydratase: fabZ.
9) Enoylpimeloyl-[acp] methyl ester <=> Pimeloyl-[acyl-carrier protein] methyl ester. Enoylpimeloyl-[acp] methyl ester + NADPH + H+ <=> Pimeloyl-[acyl-carrier protein] methyl ester + NADP+ (R10122, EC 1.3.1.10). Catalysed by enoyl-[acyl-carrier protein] reductase I: fabI.
10) Pimeloyl-[acyl-carrier protein] methyl ester <=> Pimeloyl-[acyl-carrier protein]. Pimeloyl-[acyl-carrier protein] methyl ester + H2O <=> Pimeloyl-[acyl-carrier protein] + Methanol (R09725, EC 3.1.1.85). Catalysed by pimeloyl-[acyl-carrier protein] methyl ester esterase: SbBS512_E3793.

[Reaction sequence 15]
1) GTP <=> 2,5-Diamino-6-(5-phospho-D-ribosylamino)pyrimidin-4(3H)-one. GTP + 4 H2O <=> Formate + 2,5-Diamino-6-(5-phospho-D-ribosylamino)pyrimidin-4(3H)-one + 2 Orthophosphate (R00425, EC 3.5.4.25). Catalysed by GTP cyclohydrolase II: ribA (SbBS512_E1505).
2) 2,5-Diamino-6-(5-phospho-D-ribosylamino)pyrimidin-4(3H)-one <=> 5-Amino-6-(5'-phosphoribosylamino)uracil. 2,5-Diamino-6-(5-phospho-D-ribosylamino)pyrimidin-4(3H)-one + H2O <=> 5-Amino-6-(5'-phosphoribosylamino)uracil + Ammonia (R03459, EC 3.5.4.26). Catalysed by diaminohydroxyphosphoribosylaminopyrimidine deaminase / 5-amino-6-(5-phosphoribosylamino)uracil reductase: ribD (SbBS512_E0335).
3) 5-Amino-6-(5'-phosphoribosylamino)uracil <=> 5-Amino-6-(5'-phospho-D-ribitylamino)uracil. 5-Amino-6-(5'-phospho-D-ribitylamino)uracil + NADP+ <=> 5-Amino-6-(5'-phosphoribosylamino)uracil + NADPH + H+ (R03458, EC 1.1.1.193). Catalysed by diaminohydroxyphosphoribosylaminopyrimidine deaminase / 5-amino-6-(5-phosphoribosylamino)uracil reductase: ribD.
4) 5-Amino-6-(5'-phospho-D-ribitylamino)uracil <=> 5-Amino-6-(1-D-ribitylamino)uracil. 5-Amino-6-(5'-phospho-D-ribitylamino)uracil + H2O <=> 5-Amino-6-(1-D-ribitylamino)uracil + Orthophosphate (R07280, EC 3.1.3.104). Catalysed by FMN hydrolase / 5-amino-6-(5-phospho-D-ribitylamino)uracil phosphatase: ybjI (SbBS512_E2501); FMN hydrolase / 5-amino-6-(5-phospho-D-ribitylamino)uracil phosphatase: SbBS512_E4272.
5) New starting compound: D-Ribulose 5-phosphate <=> L-3,4-Dihydroxybutan-2-one 4-phosphate. D-Ribulose 5-phosphate <=> L-3,4-Dihydroxybutan-2-one 4-phosphate + Formate (R07281, EC 4.1.99.12). Catalysed by 3,4-dihydroxy 2-butanone 4-phosphate synthase: ribB (SbBS512_E3476).
6) 5-Amino-6-(1-D-ribitylamino)uracil + L-3,4-Dihydroxybutan-2-one 4-phosphate <=> 6,7-Dimethyl-8-(D-ribityl)lumazine. 5-Amino-6-(1-D-ribitylamino)uracil + L-3,4-Dihydroxybutan-2-one 4-phosphate <=> 6,7-Dimethyl-8-(D-ribityl)lumazine + 2 H2O + Orthophosphate (R04457, EC 2.5.1.78). Catalysed by 6,7-dimethyl-8-ribityllumazine synthase: ribH (SbBS512_E0336).
7) 6,7-Dimethyl-8-(D-ribityl)lumazine <=> Riboflavin. 2 6,7-Dimethyl-8-(D-ribityl)lumazine <=> Riboflavin + 5-Amino-6-(1-D-ribitylamino)uracil (R00066, EC 2.5.1.9). Catalysed by riboflavin synthase: ribE (SbBS512_E1860).
8) Riboflavin <=> FMN. ATP + Riboflavin <=> ADP + FMN (R00549, EC 2.7.1.26). Catalysed by riboflavin kinase / FMN adenylyltransferase: ribF (SbBS512_E0029).
9) FMN <=> FAD. ATP + FMN <=> Diphosphate + FAD (R00161, EC 2.7.7.2). Catalysed by riboflavin kinase / FMN adenylyltransferase: ribF.

[Reaction sequence 16]
1) Chorismate <=> Isochorismate (R01717, EC 5.4.4.2). Catalysed by isochorismate synthase: entC (SbBS512_E0495); menaquinone-specific isochorismate synthase: menF (SbBS512_E2644).
2) Isochorismate <=> 2-Succinyl-5-enolpyruvyl-6-hydroxy-3-cyclohexene-1-carboxylate. Isochorismate + 2-Oxoglutarate <=> 2-Succinyl-5-enolpyruvyl-6-hydroxy-3-cyclohexene-1-carboxylate + CO2 (R08165, EC 2.2.1.9). Catalysed by 2-succinyl-5-enolpyruvyl-6-hydroxy-3-cyclohexene-1-carboxylate synthase: menD (SbBS512_E2643).
3) 2-Succinyl-5-enolpyruvyl-6-hydroxy-3-cyclohexene-1-carboxylate <=> (1R,6R)-6-Hydroxy-2-succinylcyclohexa-2,4-diene-1-carboxylate. 2-Succinyl-5-enolpyruvyl-6-hydroxy-3-cyclohexene-1-carboxylate <=> (1R,6R)-6-Hydroxy-2-succinylcyclohexa-2,4-diene-1-carboxylate + Pyruvate (R08166, EC 4.2.99.20). Catalysed by 2-succinyl-6-hydroxy-2,4-cyclohexadiene-1-carboxylate synthase: SbBS512_E2642.
4) (1R,6R)-6-Hydroxy-2-succinylcyclohexa-2,4-diene-1-carboxylate <=> 2-Succinylbenzoate. 2-Succinylbenzoate + H2O <=> (1R,6R)-6-Hydroxy-2-succinylcyclohexa-2,4-diene-1-carboxylate (R04031, EC 4.2.1.113). Catalysed by o-succinylbenzoate synthase: menC (SbBS512_E2640).
5) 2-Succinylbenzoate <=> 2-Succinylbenzoyl-CoA. ATP + 2-Succinylbenzoate + CoA <=> AMP + Diphosphate + 2-Succinylbenzoyl-CoA (R04030, EC 6.2.1.26). Catalysed by o-succinylbenzoate---CoA ligase: menE (SbBS512_E2639).

The pathway described above: Metabolic pathways - Shigella boydii CDC 3083-94 (serotype 18)
KEGG pathway sbc01100
